One subsystem of iMM904 (bheavner/yeast_models), a genome-scale metabolic model of Saccharomyces cerevisiae S288C: 154 reactions and 99 genes.

1. 2 methylbutyl transport extracellular
   2 methylbutyl acetate [cytosol] => 2 methylbutyl acetate [extra_organism]

2. 2 Methylbutanal transport extracellular
   2 methylbutyraldehyde [cytosol] <=> 2 methylbutyraldehyde [extra_organism]

3. 2 methyl 1 butanol transport extracellular
   2 methyl 1 butanol [cytosol] <=> 2 methyl 1 butanol [extra_organism]

4. 2 methylpropanal transport extracellular
   2 methylpropanal [cytosol] <=> 2 methylpropanal [extra_organism]

5. 2 phenylethanol reversible transport
   2 phenylethanol [extra_organism] <=> 2 phenylethanol [cytosol]

6. 2 Isopropylmalate transport diffusion
   3 Carboxy 3 hydroxy 4 methylpentanoate [cytosol] <=> 3 Carboxy 3 hydroxy 4 methylpentanoate [extra_organism]

7. 3 methylbutanal transport extracellular
   3 Methylbutanal [cytosol] <=> 3 Methylbutanal [extra_organism]

8. 3mop reversible trasport
   S 3 Methyl 2 oxopentanoate [extra_organism] <=> S 3 Methyl 2 oxopentanoate [cytosol]

9. 4 Aminobenzoate mitochondrial transport via diffusion
   4 Aminobenzoate [cytosol] <=> 4 Aminobenzoate [extra_organism]

10. 5 Aminolevulinate transport in via proton symport
   5 Amino 4 oxopentanoate [extra_organism] + H [extra_organism] => 5 Amino 4 oxopentanoate [cytosol] + H [cytosol]
   Genes: UGA4

11. 8 Amino 7 oxononanoate reversible transport via proton symport
   8 Amino 7 oxononanoate [extra_organism] + H [extra_organism] <=> 8 Amino 7 oxononanoate [cytosol] + H [cytosol]
   Genes: BIO5

12. L arabinitol transport via passive diffusion
   L Arabinitol [extra_organism] <=> L Arabinitol [cytosol]

13. 4 aminobutyrate reversible transport in via proton symport
   4 Aminobutanoate [extra_organism] + H [extra_organism] <=> 4 Aminobutanoate [cytosol] + H [cytosol]
   Genes: PUT4 or UGA4

14. acetaldehyde reversible transport
   Acetaldehyde [extra_organism] <=> Acetaldehyde [cytosol]

15. acetic ester transport extracellular
   Acetic ester [cytosol] => Acetic ester [extra_organism]

16. acetate reversible transport via proton symport
   Acetate [extra_organism] + H [extra_organism] <=> Acetate [cytosol] + H [cytosol]
   Genes: BPH1

17. acetate transporter
   Acetate [extra_organism] <=> Acetate [cytosol]
   Genes: ADY2

18. adenine transport in via proton symport
   Adenine [extra_organism] + H [extra_organism] => Adenine [cytosol] + H [cytosol]
   Genes: FCY2 or FCY21 or FCY22 or TPN1

19. adenosine transport in via proton symport
   Adenosine [extra_organism] + H [extra_organism] => Adenosine [cytosol] + H [cytosol]
   Genes: FUN26

20. L alanine reversible transport via proton symport
   L Alanine [extra_organism] + H [extra_organism] <=> L Alanine [cytosol] + H [cytosol]
   Genes: GAP1 or DIP5 or AGP1 or TAT2 or PUT4

21. allantoin irreversible uniport
   Allantoin [extra_organism] => Allantoin [cytosol]
   Genes: DAL4

22. allantoate irreversible uniport
   Allantoate [extra_organism] => Allantoate [cytosol]
   Genes: DAL5

23. S adenosyl L methionine transport in via proton symport
   S Adenosyl L methionine [extra_organism] + H [extra_organism] => S Adenosyl L methionine [cytosol] + H [cytosol]
   Genes: SAM3

24. D arabinose reversible transport
   D Arabinose [extra_organism] <=> D Arabinose [cytosol]

25. L arabinoase extracellular transport
   L Arabinose [extra_organism] <=> L Arabinose [cytosol]

26. L arganine reversible transport via proton symport
   L Arginine [extra_organism] + H [extra_organism] <=> L Arginine [cytosol] + H [cytosol]
   Genes: GAP1 or CAN1 or ALP1

27. L asparagine reversible transport via proton symport
   L Asparagine [extra_organism] + H [extra_organism] <=> L Asparagine [cytosol] + H [cytosol]
   Genes: GAP1 or AGP1 or GNP1 or DIP5

28. L aspartate reversible transport via proton symport
   L Aspartate [extra_organism] + H [extra_organism] <=> L Aspartate [cytosol] + H [cytosol]
   Genes: AGP3 or GAP1 or DIP5

29. ATPase cytosolic, EC 3.6.3.6
   ATP [cytosol] + H2O [cytosol] => ADP [cytosol] + Phosphate [cytosol] + H [extra_organism]
   Genes: (PMP1 and PMP2 and PMA1) or (PMP1 and PMP2 and PMA2)

30. R R butanediol transport
   R R 2 3 Butanediol [cytosol] <=> R R 2 3 Butanediol [extra_organism]

31. Biotin uptake
   Biotin [extra_organism] + H [extra_organism] => Biotin [cytosol] + H [cytosol]
   Genes: VHT1

32. choline transport via proton symport
   Choline [extra_organism] + H [extra_organism] => Choline [cytosol] + H [cytosol]
   Genes: HNM1

33. citrate reversible transport via symport
   Citrate [extra_organism] + H [extra_organism] <=> Citrate [cytosol] + H [cytosol]

34. CO2 transporter via diffusion
   CO2 [extra_organism] <=> CO2 [cytosol]

35. L carnitine reversible transport
   L Carnitine [extra_organism] <=> L Carnitine [cytosol]
   Genes: AGP2

36. cytosine transport in via proton symport
   Cytosine [extra_organism] + H [extra_organism] => Cytosine [cytosol] + H [cytosol]
   Genes: FCY2 or FCY21 or FCY22 or TPN1

37. L cysteine reversible transport via proton symport
   L Cysteine [extra_organism] + H [extra_organism] <=> L Cysteine [cytosol] + H [cytosol]
   Genes: GAP1 or GNP1 or BAP2 or BAP3 or TAT1 or TAT2

38. cytidine transport in via proton symport
   Cytidine [extra_organism] + H [extra_organism] => Cytidine [cytosol] + H [cytosol]
   Genes: FUN26

39. deoxyadenosine transport in via proton symport
   Deoxyadenosine [extra_organism] + H [extra_organism] => Deoxyadenosine [cytosol] + H [cytosol]

40. 7 8 Diaminononanoate reversible transport via proton symport
   7 8 Diaminononanoate [extra_organism] + H [extra_organism] <=> 7 8 Diaminononanoate [cytosol] + H [cytosol]

41. deoxycytidine transport in via proton symport
   Deoxycytidine [extra_organism] + H [extra_organism] => Deoxycytidine [cytosol] + H [cytosol]

42. deoxyguanosine transport in via proton symport
   Deoxyguanosine [extra_organism] + H [extra_organism] => Deoxyguanosine [cytosol] + H [cytosol]

43. deoxyinosine transport in via proton symport
   Deoxyinosine [extra_organism] + H [extra_organism] => Deoxyinosine [cytosol] + H [cytosol]

44. dTTP reversible uniport
   dTTP [extra_organism] <=> dTTP [cytosol]

45. deoxyuridine transport in via proton symport
   Deoxyuridine [extra_organism] + H [extra_organism] => Deoxyuridine [cytosol] + H [cytosol]

46. D lactate transport via proton symport
   H [extra_organism] + D Lactate [extra_organism] <=> H [cytosol] + D Lactate [cytosol]
   Genes: JEN1

47. episterol reversible transport
   episterol [extra_organism] <=> episterol [cytosol]
   Genes: AUS1 or PDR11

48. ergosterol reversible transport
   Ergosterol [extra_organism] <=> Ergosterol [cytosol]
   Genes: PDR11 or AUS1

49. ethanolamine transport via diffusion extracellular
   Ethanolamine [extra_organism] <=> Ethanolamine [cytosol]

50. ethanol reversible transport
   Ethanol [extra_organism] <=> Ethanol [cytosol]

51. iron II transport
   Fe2 [extra_organism] => Fe2 [cytosol]
   Genes: FET4

52. fecosterol reversible transport
   fecosterol [extra_organism] <=> fecosterol [cytosol]
   Genes: AUS1 or PDR11

53. formate transport via diffusion
   Formate [extra_organism] <=> Formate [cytosol]

54. D fructose transport in via proton symport
   D Fructose [extra_organism] + H [extra_organism] => D Fructose [cytosol] + H [cytosol]
   Genes: HXT1 or HXT10 or HXT11 or HXT13 or HXT15 or HXT16 or HXT17 or HXT2 or HXT3 or HXT4 or HXT5 or HXT6 or HXT7 or HXT8 or HXT9

55. fumarate reversible transport via symport
   Fumarate [extra_organism] + H [extra_organism] <=> Fumarate [cytosol] + H [cytosol]

56. glycero 3 phosphocholine transport extracellular to cytosol
   sn Glycero 3 phosphocholine [extra_organism] <=> sn Glycero 3 phosphocholine [cytosol]
   Genes: GIT1

57. glycero 3 phospho 1 inositol transport extracellular to cytosol
   sn Glycero 3 phospho 1 inositol [extra_organism] <=> sn Glycero 3 phospho 1 inositol [cytosol]
   Genes: GIT1

58. D galactose transport in via proton symport
   D Galactose [extra_organism] + H [extra_organism] => D Galactose [cytosol] + H [cytosol]
   Genes: GAL2 or HXT10 or HXT11 or HXT14 or HXT9 or STL1

59. D glucosamine 6 phosphate reversible uniport
   D Glucosamine 6 phosphate [extra_organism] <=> D Glucosamine 6 phosphate [cytosol]

60. Glycoaldehydye reversible transport
   Glycolaldehyde [extra_organism] <=> Glycolaldehyde [cytosol]

61. glucose transport uniport
   D Glucose [extra_organism] => D Glucose [cytosol]
   Genes: HXT4 or GAL2 or HXT11 or STL1 or HXT1 or HXT13 or HXT15 or HXT16 or HXT10 or HXT17 or HXT2 or HXT3 or HXT5 or HXT6 or HXT7 or HXT8 or HXT9

62. L glutamine reversible transport via proton symport
   L Glutamine [extra_organism] + H [extra_organism] <=> L Glutamine [cytosol] + H [cytosol]
   Genes: GAP1 or AGP1 or GNP1 or DIP5

63. L glutamate transport via proton symport reversible
   L Glutamate [extra_organism] + H [extra_organism] <=> L Glutamate [cytosol] + H [cytosol]
   Genes: AGP3 or STL1 or GAP1 or AGP1 or DIP5

64. glyoxylate transport
   Glyoxylate [cytosol] <=> Glyoxylate [extra_organism]

65. glycine reversible transport via proton symport
   Glycine [extra_organism] + H [extra_organism] <=> Glycine [cytosol] + H [cytosol]
   Genes: GAP1 or TAT2 or DIP5 or PUT4

66. guanosine transport in via proton symport
   Guanosine [extra_organism] + H [extra_organism] => Guanosine [cytosol] + H [cytosol]

67. oxidized glutathione irreversible uniport
   Oxidized glutathione [extra_organism] => Oxidized glutathione [cytosol]

68. glutathione transport
   Reduced glutathione [extra_organism] => Reduced glutathione [cytosol]
   Genes: OPT1

69. guanine reversible transport via proton symport
   Guanine [extra_organism] + H [extra_organism] <=> Guanine [cytosol] + H [cytosol]
   Genes: FCY2 or FCY21 or FCY22 or TPN1

70. H2O transport via diffusion
   H2O [extra_organism] <=> H2O [cytosol]
   Genes: AQY1 or AQY2

71. Hexadecanoate n C160 transport in via uniport
   Hexadecanoate n C160 [extra_organism] => Hexadecanoate n C160 [cytosol]

72. hexadecenoate n C161 transport in via uniport
   Hexadecenoate n C161 [extra_organism] => Hexadecenoate n C161 [cytosol]

73. L histidine reversible transport via proton symport
   H [extra_organism] + L Histidine [extra_organism] <=> H [cytosol] + L Histidine [cytosol]
   Genes: HIP1 or GAP1 or AGP1 or TAT1

74. hypoxanthine reversible transport via proton symport
   H [extra_organism] + Hypoxanthine [extra_organism] <=> H [cytosol] + Hypoxanthine [cytosol]

75. Isoamyl acetate transport extracellular
   isoamyl acetate [cytosol] => isoamyl acetate [extra_organism]

76. isoamyl alcohol transport extracellular
   Isoamyl alcohol [cytosol] <=> Isoamyl alcohol [extra_organism]

77. Isobutyl acetate transport extracellular
   isobutyl acetate [cytosol] => isobutyl acetate [extra_organism]

78. isobutyl alcohol transport extracellular
   isobutyl alcohol [cytosol] <=> isobutyl alcohol [extra_organism]

79. Indoleacetaldehyde transport extracellular
   Indole 3 acetaldehyde [cytosol] <=> Indole 3 acetaldehyde [extra_organism]

80. L isoleucine reversible transport via proton symport
   H [extra_organism] + L Isoleucine [extra_organism] <=> H [cytosol] + L Isoleucine [cytosol]
   Genes: TAT1 or GAP1 or AGP1 or BAP2 or BAP3

81. Tryptophol transport extracellular
   Indole 3 ethanol [cytosol] <=> Indole 3 ethanol [extra_organism]

82. inositol transport in via proton symport
   H [extra_organism] + myo Inositol [extra_organism] => H [cytosol] + myo Inositol [cytosol]
   Genes: ITR1 or ITR2

83. inosine transport in via proton symport
   H [extra_organism] + Inosine [extra_organism] => H [cytosol] + Inosine [cytosol]

84. potassium reversible transport via proton symport
   H [extra_organism] + potassium [extra_organism] <=> H [cytosol] + potassium [cytosol]

85. lanosterol reversible transport
   Lanosterol [extra_organism] <=> Lanosterol [cytosol]
   Genes: AUS1 or PDR11

86. L leucine reversible transport via proton symport
   H [extra_organism] + L Leucine [extra_organism] <=> H [cytosol] + L Leucine [cytosol]
   Genes: TAT1 or GAP1 or AGP1 or BAP2 or BAP3 or GNP1

87. L lysine reversible transport via proton symport
   H [extra_organism] + L Lysine [extra_organism] <=> H [cytosol] + L Lysine [cytosol]
   Genes: LYP1 or GAP1

88. L lactate reversible transport via proton symport
   H [extra_organism] + L Lactate [extra_organism] <=> H [cytosol] + L Lactate [cytosol]
   Genes: JEN1

89. maltose transport in via proton symport
   H [extra_organism] + Maltose [extra_organism] => H [cytosol] + Maltose [cytosol]
   Genes: MAL11 or MAL31 or MPH2 or MPH3

90. L malate reversible transport via proton symport
   H [extra_organism] + L Malate [extra_organism] <=> H [cytosol] + L Malate [cytosol]

91. alpha ketoglutaratemalate transporter
   2 Oxoglutarate [cytosol] + L Malate [extra_organism] <=> L Malate [cytosol] + 2 Oxoglutarate [extra_organism]

92. 2 oxoglutarate reversible transport via symport
   2 Oxoglutarate [extra_organism] + H [extra_organism] <=> 2 Oxoglutarate [cytosol] + H [cytosol]

93. D mannose transport in via proton symport
   H [extra_organism] + D Mannose [extra_organism] => H [cytosol] + D Mannose [cytosol]
   Genes: HXT1 or HXT10 or HXT11 or HXT13 or HXT15 or HXT16 or HXT17 or HXT2 or HXT3 or HXT4 or HXT5 or HXT6 or HXT7 or HXT8 or HXT9

94. melibiose transport in via symport
   H [extra_organism] + Melibiose [extra_organism] => H [cytosol] + Melibiose [cytosol]

95. L methionine reversible transport via proton symport
   H [extra_organism] + L Methionine [extra_organism] <=> H [cytosol] + L Methionine [cytosol]
   Genes: GAP1 or AGP1 or GNP1 or BAP2 or BAP3 or MUP1 or MUP3

96. S methylmethionine permease
   H [extra_organism] + S Methyl L methionine [extra_organism] => H [cytosol] + S Methyl L methionine [cytosol]
   Genes: MMP1

97. Nicotinic acid transport
   Nicotinate [extra_organism] <=> Nicotinate [cytosol]
   Genes: TNA1

98. NADP transporter
   NADP+ [cytosol] <=> NADP+ [extra_organism]

99. sodium proton antiporter HNA is 11
   Sodium [cytosol] + H [extra_organism] <=> H [cytosol] + Sodium [extra_organism]
   Genes: NHA1

100. N N bisformyl dityrosine transport extracellular
   N N bisformyl dityrosine [cytosol] => N N bisformyl dityrosine [extra_organism]
   Genes: DTR1

101. ammonia reversible transport
   Ammonium [extra_organism] <=> Ammonium [cytosol]
   Genes: MEP1 or MEP2 or MEP3

102. ammonia transport efflux cytosol to extracellular
   Ammonium [cytosol] => Ammonium [extra_organism]
   Genes: ATO3

103. nmntp
   H [extra_organism] + NMN [extra_organism] => H [cytosol] + NMN [cytosol]

104. o2 transport diffusion
   O2 [extra_organism] <=> O2 [cytosol]

105. Oxaloacetate transport, EC 5.3.2.2
   Oxaloacetate [cytosol] <=> Oxaloacetate [extra_organism]

106. Octadecanoate n C180 transport in via uniport
   octadecanoate n C180 [extra_organism] => octadecanoate n C180 [cytosol]

107. Octadecenoate n C181 transport in via uniport
   octadecenoate n C181 [extra_organism] => octadecenoate n C181 [cytosol]

108. Octadecynoate n C182 transport in via uniport
   octadecadienoate n C182 [extra_organism] => octadecadienoate n C182 [cytosol]

109. orntithine reversible transport in via proton symport
   H [extra_organism] + Ornithine [extra_organism] <=> H [cytosol] + Ornithine [cytosol]
   Genes: GAP1 or CAN1

110. Phenylacetaldehyde transport extracellular
   Phenylacetaldehyde [cytosol] <=> Phenylacetaldehyde [extra_organism]

111. PAP reversible uniport
   Adenosine 3 5 bisphosphate [extra_organism] <=> Adenosine 3 5 bisphosphate [cytosol]

112. peptide transport in via proton symport
   H [extra_organism] + peptide [extra_organism] => H [cytosol] + peptide [cytosol]
   Genes: PTR2

113. Phenethyl acetate transport extracellular
   Phenethyl acetate [cytosol] => Phenethyl acetate [extra_organism]

114. L phenylalanine reversible transport via proton symport
   H [extra_organism] + L Phenylalanine [extra_organism] <=> H [cytosol] + L Phenylalanine [cytosol]
   Genes: GAP1 or AGP1 or TAT2 or BAP2 or BAP3

115. phosphate reversible transport via symport
   H [extra_organism] + Phosphate [extra_organism] <=> H [cytosol] + Phosphate [cytosol]
   Genes: PHO84 or PHO87 or PHO89 or PHO90 or PHO91

116. Pantothenate reversible transport via proton symport
   H [extra_organism] + R Pantothenate [extra_organism] <=> H [cytosol] + R Pantothenate [cytosol]
   Genes: FEN2

117. L proline reversible transport via proton symport
   H [extra_organism] + L Proline [extra_organism] <=> H [cytosol] + L Proline [cytosol]
   Genes: GAP1 or PUT4

118. riboflavin transport in via proton symport
   H [extra_organism] + Riboflavin [extra_organism] => H [cytosol] + Riboflavin [cytosol]

119. ribose transport in via proton symporter
   H [extra_organism] + D Ribose [extra_organism] => H [cytosol] + D Ribose [cytosol]

120. D sorbitol transport via passive diffusion
   D Sorbitol [extra_organism] <=> D Sorbitol [cytosol]

121. L sorbitol transport via passive diffusion
   L Sorbitol [extra_organism] <=> L Sorbitol [cytosol]

122. L serine reversible transport via proton symport
   H [extra_organism] + L Serine [extra_organism] <=> H [cytosol] + L Serine [cytosol]
   Genes: AGP3 or AGP1 or GNP1 or GAP1 or DIP5

123. sulfite transport efflux cytosol to extracellular
   Sulfite [cytosol] => Sulfite [extra_organism]
   Genes: SSU1

124. sulfate irreversible uniport
   Sulfate [extra_organism] => Sulfate [cytosol]
   Genes: SUL1 or SUL2

125. spermine transport via proton antiport irreversible
   H [cytosol] + Spermine [extra_organism] => Spermine [cytosol] + H [extra_organism]
   Genes: TPO1 or TPO3 or TPO4 or TPO2

126. L sorbose reversible transport
   L Sorbose [extra_organism] <=> L Sorbose [cytosol]

127. succinate transport via proton symport
   H [extra_organism] + Succinate [extra_organism] <=> H [cytosol] + Succinate [cytosol]

128. sucrose transport in via proton symport
   H [extra_organism] + Sucrose [extra_organism] => H [cytosol] + Sucrose [cytosol]

129. taurine transport
   Taurine [cytosol] <=> Taurine [extra_organism]

130. thymidine transport in via proton symport
   H [extra_organism] + Thymidine [extra_organism] => H [cytosol] + Thymidine [cytosol]

131. Thiamine transport in via proton symport
   H [extra_organism] + Thiamin [extra_organism] => H [cytosol] + Thiamin [cytosol]
   Genes: THI7 or NRT1 or THI72

132. L threonine reversible transport via proton symport
   H [extra_organism] + L Threonine [extra_organism] <=> H [cytosol] + L Threonine [cytosol]
   Genes: GAP1 or TAT1 or AGP1 or GNP1

133. thymine reversible transport via proton antiport
   Thymine [cytosol] + H [extra_organism] <=> H [cytosol] + Thymine [extra_organism]

134. trehalose transport in via proton symporter
   H [extra_organism] + Trehalose [extra_organism] => H [cytosol] + Trehalose [cytosol]

135. L tryptophan reversible transport via proton symport
   H [extra_organism] + L Tryptophan [extra_organism] <=> H [cytosol] + L Tryptophan [cytosol]
   Genes: TAT1 or GAP1 or TAT2 or BAP2 or BAP3

136. fatty acid transport
   tetradecanoate n C140 [extra_organism] <=> tetradecanoate n C140 [cytosol]

137. L tyrosine reversible transport via proton symport
   H [extra_organism] + L Tyrosine [extra_organism] <=> H [cytosol] + L Tyrosine [cytosol]
   Genes: TAT1 or GAP1 or AGP1 or BAP2 or TAT2 or BAP3 or AGP1

138. uracil transport in via proton symport
   H [extra_organism] + Uracil [extra_organism] => H [cytosol] + Uracil [cytosol]
   Genes: FUR4

139. urea reversible transport via proton symport 2 H
   2 H [extra_organism] + Urea [extra_organism] <=> 2 H [cytosol] + Urea [cytosol]
   Genes: DUR3

140. uridine transport in via proton symport
   H [extra_organism] + Uridine [extra_organism] => H [cytosol] + Uridine [cytosol]
   Genes: FUI1 or FUN26

141. L valine reversible transport via proton symport
   H [extra_organism] + L Valine [extra_organism] <=> H [cytosol] + L Valine [cytosol]
   Genes: GAP1 or AGP1 or BAP3 or TAT1 or BAP2

142. xanthine reversible transport
   Xanthine [extra_organism] <=> Xanthine [cytosol]

143. xanthosine transport in via proton symport
   H [extra_organism] + Xanthosine [extra_organism] => H [cytosol] + Xanthosine [cytosol]

144. Xylitol transport via passive diffusion
   Xylitol [extra_organism] <=> Xylitol [cytosol]

145. D xylose reversible transport
   D Xylose [extra_organism] <=> D Xylose [cytosol]

146. zymosterol reversible transport
   zymosterol [extra_organism] <=> zymosterol [cytosol]
   Genes: PDR11 or AUS1

147. glycerol transport via channel
   Glycerol [cytosol] <=> Glycerol [extra_organism]
   Genes: FPS1

148. glycerol transport via symport
   Glycerol [extra_organism] + H [extra_organism] => Glycerol [cytosol] + H [cytosol]
   Genes: GUP1 or GUP2

149. putrescine transport in via proton antiport irreversible
   H [cytosol] + Putrescine [extra_organism] => Putrescine [cytosol] + H [extra_organism]
   Genes: TPO4 or TPO1

150. putrescine excretion cytosol to extracellular
   Putrescine [cytosol] => Putrescine [extra_organism]
   Genes: TPO5

151. Pyruvate exchange diffusion
   Pyruvate [cytosol] => Pyruvate [extra_organism]

152. pyruvate transport in via proton symport
   H [extra_organism] + Pyruvate [extra_organism] => H [cytosol] + Pyruvate [cytosol]
   Genes: JEN1

153. spermidine transport in via proton antiport
   H [cytosol] + Spermidine [extra_organism] => Spermidine [cytosol] + H [extra_organism]
   Genes: TPO4 or TPO1

154. spermidine excretion cytosol to extracellular
   Spermidine [cytosol] => Spermidine [extra_organism]
   Genes: TPO5

Genes: UGA4, BIO5, PUT4, BPH1, ADY2, FCY2, FCY21, FCY22, TPN1, FUN26, GAP1, DIP5, AGP1, TAT2, DAL4, DAL5, SAM3, CAN1, ALP1, GNP1, AGP3, PMP1, PMP2, PMA1, PMA2, VHT1, HNM1, AGP2, BAP2, BAP3, TAT1, JEN1, AUS1, PDR11, FET4, HXT1, HXT10, HXT11, HXT13, HXT15, HXT16, HXT17, HXT2, HXT3, HXT4, HXT5, HXT6, HXT7, HXT8, HXT9, GIT1, GAL2, HXT14, STL1, FPS1, GUP1, GUP2, OPT1, AQY1, AQY2, HIP1, ITR1, ITR2, LYP1, MAL11, MAL31, MPH2, MPH3, MUP1, MUP3, MMP1, TNA1, NHA1, DTR1, MEP1, MEP2, MEP3, ATO3, PTR2, PHO84, PHO87, PHO89, PHO90, PHO91, FEN2, TPO4, TPO1, TPO5, SSU1, SUL1, SUL2, TPO3, TPO2, THI7, NRT1, THI72, FUR4, DUR3, FUI1

Subsystem: Transport  Extracellular